Listeria_monocytogenes_FSL_J1-194_SEED_model (yw595/SEED): Maltose and Maltodextrin Utilization
Organism: Listeria monocytogenes
5 reactions and 7 genes.

- Acetyl-CoA + Maltose => CoA + Acetyl-maltose in the cytosol. Acetyl-CoA:maltose O-acetyltransferase (EC 2.3.1.79), encoded by peg.368.
- Phosphate + H+ + Maltose <=> D-Glucose + beta-D-Glucose 1-phosphate in the cytosol. Maltose:orthophosphate 1-beta-D-glucosyltransferase (EC 2.4.1.8), encoded by (peg.2271) or (peg.3167).
- H2O + Maltose <=> 2 D-Glucose in the cytosol. alpha-D-Glucoside glucohydrolase (EC 3.2.1.20), encoded by (peg.3367) or (peg.3368).
- H2O + maltose-6-phosphate <=> D-Glucose + D-glucose-6-phosphate in the cytosol. Maltose-6'-phosphate 6-phosphoglucohydrolase (EC 3.2.1.122), encoded by peg.2583.
- beta-D-Glucose 1-phosphate <=> beta-D-Glucose 6-phosphate in the cytosol. beta-D-Glucose 1-phosphate 1,6-phosphomutase (EC 5.4.2.6), encoded by peg.3164.